Path2Models BMID000000140745: Terpenoid backbone biosynthesis
Organism: Vibrio cholerae serotype O1 (strain MJ-1236)
17 reactions and 12 genes.
The model assigns no subsystems; reactions are grouped by the KEGG pathway of their KEGG reaction, so a group may be only a fragment of its pathway. Arrows are two-way because the pipeline did not curate directions.

1. Acetyl-CoA:acetyl-CoA C-acetyltransferase (MNXR341_i), EC 2.3.1.16, 2.3.1.9
   CoA + acetoacetyl-CoA(4-) <-> 2 acetyl-CoA(4-)  (intracellular)
   Genes: VCD_000635
   KEGG R00238

2. 1-Deoxy-D-xylulose-5-phosphate pyruvate-lyase (carboxylating) (MNXR1819_i), EC 2.2.1.7
   H(+) + pyruvate + D-glyceraldehyde 3-phosphate <-> CO(2) + 1-deoxy-D-xylulose 5-phosphate(2-)  (intracellular)
   Genes: VCD_003443
   KEGG R05636

3. 1-Deoxy-D-xylulose-5-phosphate isomeroreductase (MNXR1818_i), EC 1.1.1.267
   H(+) + NADPH + 1-deoxy-D-xylulose 5-phosphate(2-) <-> 2-C-methyl-D-erythritol 4-phosphate(2-) + NADP(+)  (intracellular)
   Genes: VCD_002087
   KEGG R05688

4. CTP: 2-C-Methyl-D-erythritol 4-phosphate cytidylyltransferase (MNXR3483_i), EC 2.7.7.60
   H(+) + diphosphate(3-) + 4-CDP-2-C-methyl-D-erythritol(2-) <-> H(+) + 2-C-methyl-D-erythritol 4-phosphate(2-) + CTP(3-)  (intracellular)
   Genes: VCD_001077
   KEGG R05633

5. (R)-Mevalonate:NADP+ oxidoreductase (CoA acylating) (MNXR2981_i), EC 1.1.1.34
   2 H(+) + (3S)-3-hydroxy-3-methylglutaryl-CoA(5-) + 2 NADPH <-> CoA + (R)-mevalonate + 2 NADP(+)  (intracellular)
   Genes: VCD_000596
   KEGG R02082

6. (R)-Mevalonate:NAD+ oxidoreductase (CoA-acetylating) (MNXR14942_i), EC 1.1.1.88
   2 H(+) + 2 NADH(2-) + (3S)-3-hydroxy-3-methylglutaryl-CoA(5-) <-> CoA + (R)-mevalonate + 2 NAD(+)  (intracellular)
   Genes: VCD_000596
   KEGG R02081

7. R08210 (MNXR55241_i), EC 1.17.1.2
   Dimethylallyl diphosphate + H2O + NAD(+) <-> H(+) + NADH(2-) + 1-hydroxy-2-methyl-2-(E)-butenyl 4-diphosphate  (intracellular)
   Genes: VCD_003635
   KEGG R08210

8. (E)-4-hydroxy-3-methylbut-2-en-1-yl-diphosphate:oxidized ferredoxin oxidoreductase (hydrating) (MNXR57061_i), EC 1.17.7.1
   H(+) + 2-C-methyl-D-erythritol 2,4-cyclic diphosphate(2-) + 2 reduced ferredoxin <-> 2 oxidized ferredoxin + H2O + 1-hydroxy-2-methyl-2-(E)-butenyl 4-diphosphate  (intracellular)
   Genes: VCD_003567
   KEGG R08689

9. dimethyallyl diphosphate:NADP+ oxidoreductase (MNXR57608_i), EC 1.17.1.2
   Dimethylallyl diphosphate + H2O + NADP(+) <-> H(+) + NADPH + 1-hydroxy-2-methyl-2-(E)-butenyl 4-diphosphate  (intracellular)
   Genes: VCD_003635
   KEGG R07219

10. isopentenyl-diphosphate:NAD(P)+ oxidoreductase (MNXR57060_i), EC 1.17.1.2
   H2O + NADP(+) + Isopentenyl diphosphate <-> H(+) + NADPH + 1-hydroxy-2-methyl-2-(E)-butenyl 4-diphosphate  (intracellular)
   Genes: VCD_003635
   KEGG R05884

11. isopentenyl-diphosphate:NAD+ oxidoreductase (MNXR55660_i), EC 1.17.1.2
   H2O + NAD(+) + Isopentenyl diphosphate <-> H(+) + NADH(2-) + 1-hydroxy-2-methyl-2-(E)-butenyl 4-diphosphate  (intracellular)
   Genes: VCD_003635
   KEGG R08209

12. ATP:4-(Cytidine 5'-diphospho)-2-C-methyl-D-erythritol 2-phosphotransferase (MNXR1102_i), EC 2.7.1.148
   H(+) + 4-CDP-2-C-methyl-D-erythritol 2-phosphate + ADP <-> 4-CDP-2-C-methyl-D-erythritol(2-) + ATP  (intracellular)
   Genes: VCD_002196
   KEGG R05634

13. 2-Phospho-4-(cytidine 5'-diphospho)-2-C-methyl-D-erythritol CMP-lyase (cyclizing) (MNXR3474_i), EC 4.6.1.12
   4-CDP-2-C-methyl-D-erythritol 2-phosphate <-> 2-C-methyl-D-erythritol 2,4-cyclic diphosphate(2-) + CMP  (intracellular)
   Genes: VCD_001076
   KEGG R05637

14. GPPSYN-RXN (MNXR55238_i), EC 2.5.1.1, 2.5.1.10, 2.5.1.29
   Dimethylallyl diphosphate + Isopentenyl diphosphate <-> Geranyl diphosphate + diphosphate(3-)  (intracellular)
   Genes: VCD_003442
   KEGG R01658

15. Geranyl-diphosphate:isopentenyl-diphosphate geranyltrans-transferase (MNXR55607_i), EC 2.5.1.1, 2.5.1.10, 2.5.1.29
   Geranyl diphosphate + Isopentenyl diphosphate <-> diphosphate(3-) + Farnesyl diphosphate  (intracellular)
   Genes: VCD_003442
   KEGG R02003

16. (2E,6E)-farnesyl-diphosphate:isopentenyl-diphosphate cistransferase (adding 8 isopentenyl units) (MNXR55990_i), EC 2.5.1.31
   Farnesyl diphosphate + 8 Isopentenyl diphosphate <-> 8 diphosphate(3-) + Undecaprenyl diphosphate  (intracellular)
   Genes: VCD_002085
   KEGG R06447

17. (2E,6E)-farnesyl-diphosphate:isopentenyl-diphosphate farnesyltranstransferase (adding 5 isopentenyl units) (MNXR55805_i), EC 2.5.1.90
   Farnesyl diphosphate + 5 Isopentenyl diphosphate <-> 5 diphosphate(3-) + all-trans-Octaprenyl diphosphate  (intracellular)
   Genes: VCD_001172
   KEGG R09248

Genes: VCD_000635, VCD_003443, VCD_002087, VCD_001077, VCD_002196, VCD_001076, VCD_003567, VCD_000596, VCD_003635, VCD_003442, VCD_002085, VCD_001172